One subsystem of AGORA2 Streptococcus pneumoniae 7286 06, a genome-scale metabolic model of Streptococcus pneumoniae 7286 06, version 2.01: 3 reactions and 4 genes.

1. 2-Oxobutanoate formate lyase, EC 2.3.1.54
   2-Oxobutanoate + CoA => Formate + Propanoyl-CoA  (cytosol)
   Genes: SPAR128_RS04430 or SPAR128_RS05280

2. Phosphate acetyltransferase, EC 2.3.1.8
   phosphate + Propanoyl-CoA => CoA + Propanoyl phosphate  (cytosol)
   Genes: SPAR128_RS05865

3. Propionate kinase, EC 2.7.2.1
   ADP + Propanoyl phosphate <=> ATP + Propionate  (cytosol)
   Genes: SPAR128_RS12610

Genes: SPAR128_RS04430, SPAR128_RS05280, SPAR128_RS12610, SPAR128_RS05865

Subsystem: Propanoate metabolism